A KEGG organism pathway
Organism: Arthrobacter sp. Helios (Prokaryotes > Bacteria > Actinomycetota > Arthrobacter)
Genes are placed on KEGG's reference pathway by orthology. The organism may not use every step.
Only part of this genome's gene assignments is listed here.

Reactions
2-Dehydro-3-deoxy-D-arabino-heptonate 7-phosphate => 3-Dehydroquinate. 2-Dehydro-3-deoxy-D-arabino-heptonate 7-phosphate <=> 3-Dehydroquinate + Orthophosphate (R03083, EC 4.2.3.4). Catalysed by 3-dehydroquinate synthase: aroB (ArtHe_06820).
3-Dehydroquinate <=> 3-Dehydroshikimate. 3-Dehydroquinate <=> 3-Dehydroshikimate + H2O (R03084, EC 4.2.1.10). Catalysed by 3-dehydroquinate dehydratase II: aroQ (ArtHe_11825).
Shikimate 3-phosphate <=> 5-O-(1-Carboxyvinyl)-3-phosphoshikimate. Phosphoenolpyruvate + Shikimate 3-phosphate <=> Orthophosphate + 5-O-(1-Carboxyvinyl)-3-phosphoshikimate (R03460, EC 2.5.1.19). Catalysed by 3-phosphoshikimate 1-carboxyvinyltransferase: aroA (ArtHe_09155).
5-O-(1-Carboxyvinyl)-3-phosphoshikimate => Chorismate. 5-O-(1-Carboxyvinyl)-3-phosphoshikimate <=> Chorismate + Orthophosphate (R01714, EC 4.2.3.5). Catalysed by chorismate synthase: aroC (ArtHe_06830).
N-(5-Phospho-D-ribosyl)anthranilate <=> 1-(2-Carboxyphenylamino)-1-deoxy-D-ribulose 5-phosphate (R03509, EC 5.3.1.24). Catalysed by phosphoribosyl isomerase A: priA (ArtHe_03730).
Indoleglycerol phosphate <=> L-Tryptophan. L-Serine + Indoleglycerol phosphate <=> L-Tryptophan + D-Glyceraldehyde 3-phosphate + H2O (R02722, EC 4.2.1.20). Catalysed by tryptophan synthase alpha chain: trpA (ArtHe_05250).
Prephenate => Phenylpyruvate. Prephenate <=> Phenylpyruvate + H2O + CO2 (R01373, EC 4.2.1.51). Catalysed by prephenate dehydratase: pheA (ArtHe_15295).
Phenylpyruvate <=> L-Phenylalanine. L-Phenylalanine + 2-Oxoglutarate <=> Phenylpyruvate + L-Glutamate (R00694, EC 2.6.1.1). Catalysed by aspartate aminotransferase: ArtHe_03500.
3-(4-Hydroxyphenyl)pyruvate <=> L-Tyrosine. L-Tyrosine + 2-Oxoglutarate <=> 3-(4-Hydroxyphenyl)pyruvate + L-Glutamate (R00734, EC 2.6.1.1). Catalysed by aspartate aminotransferase: ArtHe_03500.
L-Arogenate => L-Phenylalanine. L-Arogenate <=> L-Phenylalanine + H2O + CO2 (R00691, EC 4.2.1.51). Catalysed by prephenate dehydratase: pheA.
Indoleglycerol phosphate <=> Indole. Indoleglycerol phosphate <=> Indole + D-Glyceraldehyde 3-phosphate (R02340, EC 4.2.1.20). Catalysed by tryptophan synthase alpha chain: trpA.
Indole => L-Tryptophan. L-Serine + Indole <=> L-Tryptophan + H2O (R00674, EC 4.2.1.20). Catalysed by tryptophan synthase alpha chain: trpA.

The pathway described above: Phenylalanine, tyrosine and tryptophan biosynthesis - Arthrobacter sp. Helios
KEGG pathway artl00400
Class: Metabolism > Amino acid metabolism
